2702.464 (emmamglass/bacterialvaginosis_interactions): Sphingolipid metabolism
Organism: Gardnerella vaginalis
6 reactions and 4 genes.
The model file names no subsystems; reactions are grouped by the subsystem or pathway that their identifiers have in BiGG, VMH, KEGG or MetaCyc, so a group may be only a fragment of its pathway.
Gene identifiers with a prefix, such as vir:X953_15095, appear to be sequence matches in KEGG and can belong to other species.

reaction | equation | compartment | EC | gene rule | PMID
Sulfatide sulfohydrolase | Sulfatide + H2O <-> Sulfate + H+ + Cerebroside | cytosol | 3.1.6.1, 3.1.6.8 | vir:X953_15095 | -
Acylneuraminyl hydrolase | Cerebroside + 5-acetamido-3,5-dideoxy-D-glycero-beta-D-galacto-non-2-ulopyranosonate <-> GM4 + H2O | cytosol | 3.2.1.18 | gvh:HMPREF9231_0063 | -
R06099 | LacCer + H2O <-> alpha-D-Galactose + Glucocerebroside | cytosol | 3.2.1.23 | bbf:BBB_0459 or bbp:BBPR_0482 | -
ATP:sphinganine 1-phosphotransferase | Sphinganine + ATP <-> ADP + H+ + Sphinganine 1-phosphate | cytosol | 2.7.1.91 | - | -
Sphinganine:NADP+ 3-oxidoreductase | NADP + Sphinganine <-> 3-Dehydrosphinganine + NADPH + H+ | cytosol | 1.1.1.102 | - | -
Palmitoyl-CoA:L-serine C-palmitoyltransferase (decarboxylating) | L-Serine + H+ + Palmitoyl-CoA <-> 3-Dehydrosphinganine + CoA + CO2 | cytosol | 2.3.1.50 | - | -